Lactobacillus hilgardii DSM 20176 = ATCC 8290 (Tjmoutinho/Lactobacillus): Anthocyanin biosynthesis
Organism: Lentilactobacillus hilgardii DSM 20176 = ATCC 8290
6 reactions and 1 gene.
The model file names no subsystems; reactions are grouped by the subsystem or pathway that their identifiers have in BiGG, VMH, KEGG or MetaCyc, so a group may be only a fragment of its pathway.

1. hydroxycinnamoyl-CoA:anthocyanidin 3,5-diglucoside 5-O-glucoside-6'''-O-hydroxycinnamoyltransferase (rxn07670_c), EC 2.3.1.153
   4-Coumaroyl-CoA + Pelargonin <=> CoA + Pelargonidin 3-O-beta-D-glucoside 5-O-(6-coumaroyl-beta-D-glucoside)  (cytosol)
   Genes: 1423757_._3_._peg_._413

2. hydroxycinnamoyl-CoA:anthocyanidin 3,5-diglucoside 5-O-glucoside-6'''-O-hydroxycinnamoyltransferase (rxn07721_c), EC 2.3.1.153
   Caffeoyl-CoA + Cyanin <=> CoA + Cyanidin 3-glucoside 5-caffeoylglucoside  (cytosol)
   Genes: 1423757_._3_._peg_._413

3. hydroxycinnamoyl-CoA:anthocyanidin 3,5-diglucoside 5-O-glucoside-6'''-O-hydroxycinnamoyltransferase (rxn07734_c), EC 2.3.1.153
   Caffeoyl-CoA + Delphin <=> CoA + Delphinidin 3-glucoside 5-caffoyl-glucoside  (cytosol)
   Genes: 1423757_._3_._peg_._413

4. hydroxycinnamoyl-CoA:anthocyanidin 3,5-diglucoside 5-O-glucoside-6'''-O-hydroxycinnamoyltransferase (rxn07673_c), EC 2.3.1.153
   4-Coumaroyl-CoA + Delphin <=> CoA + Delphinidin 3-O-beta-D-glucoside 5-O-(6-coumaroyl-beta-D-glucoside)  (cytosol)
   Genes: 1423757_._3_._peg_._413

5. hydroxycinnamoyl-CoA:anthocyanidin 3,5-diglucoside 5-O-glucoside-6'''-O-hydroxycinnamoyltransferase (rxn07720_c), EC 2.3.1.153
   Caffeoyl-CoA + Pelargonin <=> CoA + Pelargonidin 3-glucoside 5-caffeoylglucoside  (cytosol)
   Genes: 1423757_._3_._peg_._413

6. hydroxycinnamoyl-CoA:anthocyanidin 3,5-diglucoside 5-O-glucoside-6'''-O-hydroxycinnamoyltransferase (rxn07672_c), EC 2.3.1.153
   4-Coumaroyl-CoA + Cyanin <=> CoA + Cyanidin 3-O-beta-D-glucoside 5-O-(6-coumaroyl-beta-D-glucoside)  (cytosol)
   Genes: 1423757_._3_._peg_._413